# Metabolic pathways - Myxococcus faecalis (part 2 of 4)
KEGG pathway mfae01100
Organism: Myxococcus faecalis (Prokaryotes > Bacteria > Myxococcota > Myxococcus)
Genes are placed on KEGG's reference pathway by orthology. The organism may not use every step.
Only part of this genome's gene assignments is listed here.

Glycine cleavage system (module M00621, complete in this genome)
Step 2: [Protein]-S8-aminomethyldihydrolipoyllysine + Tetrahydrofolate <=> Dihydrolipoylprotein + 5,10-Methylenetetrahydrofolate + Ammonia (R04125, EC 2.1.2.10). Catalysed by glycine cleavage system T protein (aminomethyltransferase): gcvT (VZP55_35485).
Step 3: Dihydrolipoylprotein <=> Lipoylprotein. Dihydrolipoylprotein + NAD+ <=> Lipoylprotein + NADH + H+ (R03815, EC 1.8.1.4). Catalysed by dihydrolipoyl dehydrogenase: lpdA.
Step 4: From the substrate of step 2: Glycine + Tetrahydrofolate <=> Ammonia + 5,10-Methylenetetrahydrofolate. Glycine + Tetrahydrofolate + NAD+ <=> 5,10-Methylenetetrahydrofolate + Ammonia + CO2 + NADH + H+ (R01221, EC 1.4.1.27). Catalysed by glycine cleavage system P protein (glycine dehydrogenase): gcvP; dihydrolipoyl dehydrogenase: lpdA; glycine cleavage system T protein (aminomethyltransferase): gcvT; glycine cleavage system H protein: gcvH (VZP55_35480).

Lipoic acid biosynthesis, plants and bacteria, octanoyl-ACP => dihydrolipoyl-E2/H (module M00881, complete in this genome)
Step 1: Octanoyl-[acp] <=> [Lipoyl-carrier protein E2]-N6-octanoyl-L-lysine. Octanoyl-[acp] + Lipoyl-carrier protein E2 <=> [Lipoyl-carrier protein E2]-N6-octanoyl-L-lysine + Acyl-carrier protein (R12427, EC 2.3.1.181). Catalysed by lipoyl(octanoyl) transferase: lipB (VZP55_28725).
Step 2: [Lipoyl-carrier protein E2]-N6-octanoyl-L-lysine <=> Enzyme N6-(dihydrolipoyl)lysine. [Lipoyl-carrier protein E2]-N6-octanoyl-L-lysine + [Fe-S] cluster scaffold protein carrying a [4Fe-4S]2+ cluster + 2 S-Adenosyl-L-methionine + 2 Reduced [2Fe-2S] ferredoxin + 8 H+ <=> Enzyme N6-(dihydrolipoyl)lysine + [Fe-S] cluster scaffold protein + 2 Hydrogen sulfide + 4 Fe2+ + 2 L-Methionine + 2 5'-Deoxyadenosine + 2 Oxidized [2Fe-2S] ferredoxin (R12423, EC 2.8.1.8). Catalysed by lipoyl synthase: lipA (VZP55_28705).
Step 3: From the substrate of step 1: Octanoyl-[acp] <=> [Glycine cleavage system H]-N6-octanoyl-L-lysine. Octanoyl-[acp] + Glycine cleavage system H <=> [Glycine cleavage system H]-N6-octanoyl-L-lysine + Acyl-carrier protein (R12428, EC 2.3.1.181). Catalysed by lipoyl(octanoyl) transferase: lipB.
Step 4: [Glycine cleavage system H]-N6-octanoyl-L-lysine <=> Dihydrolipoylprotein. [Glycine cleavage system H]-N6-octanoyl-L-lysine + [Fe-S] cluster scaffold protein carrying a [4Fe-4S]2+ cluster + 2 S-Adenosyl-L-methionine + 2 Reduced [2Fe-2S] ferredoxin + 8 H+ <=> Dihydrolipoylprotein + [Fe-S] cluster scaffold protein + 2 Hydrogen sulfide + 4 Fe2+ + 2 L-Methionine + 2 5'-Deoxyadenosine + 2 Oxidized [2Fe-2S] ferredoxin (R12424, EC 2.8.1.8). Catalysed by lipoyl synthase: lipA.

Pyrimidine deoxyribonucleotide biosynthesis, UDP => dTTP (module M00938, complete in this genome)
Step 1: UDP <=> dUDP. Reaction R02018.
Step 2: dUDP <=> dUTP. ATP + dUDP <=> ADP + dUTP (R02331, EC 2.7.4.6). Catalysed by nucleoside-diphosphate kinase: ndk (VZP55_30850).
Step 3: dUTP <=> dUMP. dUTP + H2O <=> dUMP + Diphosphate (R02100, EC 3.6.1.23). Catalysed by dUTP diphosphatase: dut (VZP55_41155).
Step 4: dUMP <=> dTMP. Reaction R02101 or R06613.
Step 5: dTMP <=> dTDP. ATP + dTMP <=> ADP + dTDP (R02094, EC 2.7.4.9). Catalysed by dTMP kinase: tmk (VZP55_30165), tmk (VZP55_38130).
Step 6: dTDP <=> dTTP. ATP + dTDP <=> ADP + dTTP (R02093, EC 2.7.4.6). Catalysed by nucleoside-diphosphate kinase: ndk.

Serine biosynthesis, glycerate-3P => serine (module M00020, complete in this genome)
Step 1: 3-Phospho-D-glycerate <=> 3-Phosphonooxypyruvate. 3-Phospho-D-glycerate + NAD+ <=> 3-Phosphonooxypyruvate + NADH + H+ (R01513, EC 1.1.1.95). Catalysed by D-3-phosphoglycerate dehydrogenase / 2-oxoglutarate reductase: serA (VZP55_17555).
Step 2: 3-Phosphonooxypyruvate <=> O-Phospho-L-serine. O-Phospho-L-serine + 2-Oxoglutarate <=> 3-Phosphonooxypyruvate + L-Glutamate (R04173, EC 2.6.1.52). Catalysed by phosphoserine aminotransferase: serC (VZP55_24920).
Step 3: O-Phospho-L-serine <=> L-Serine. O-Phospho-L-serine + H2O <=> L-Serine + Orthophosphate (R00582, EC 3.1.3.3). Catalysed by phosphoserine phosphatase: serB (VZP55_04735).

Tryptophan biosynthesis, chorismate => tryptophan (module M00023, complete in this genome)
Step 1: Chorismate <=> Anthranilate. Chorismate + Ammonia <=> Anthranilate + Pyruvate + H2O (R00985, EC 4.1.3.27). Catalysed by anthranilate synthase component I: VZP55_19035; anthranilate synthase component II: VZP55_19040. Alternatively: Chorismate + L-Glutamine <=> Anthranilate + Pyruvate + L-Glutamate (R00986, EC 4.1.3.27). Catalysed by anthranilate synthase component I: VZP55_19035; anthranilate synthase component II: VZP55_19040.
Step 2: Anthranilate <=> N-(5-Phospho-D-ribosyl)anthranilate. Reaction R01073.
Step 3: N-(5-Phospho-D-ribosyl)anthranilate <=> 1-(2-Carboxyphenylamino)-1-deoxy-D-ribulose 5-phosphate. Reaction R03509.
Step 4: 1-(2-Carboxyphenylamino)-1-deoxy-D-ribulose 5-phosphate <=> Indoleglycerol phosphate. Reaction R03508.
Step 5: Indoleglycerol phosphate <=> L-Tryptophan. L-Serine + Indoleglycerol phosphate <=> L-Tryptophan + D-Glyceraldehyde 3-phosphate + H2O (R02722, EC 4.2.1.20). Catalysed by tryptophan synthase alpha chain: trpA (VZP55_19070).

Coenzyme A biosynthesis, pantothenate => CoA (module M00120, complete in this genome)
Step 1: Pantothenate <=> D-4'-Phosphopantothenate. ATP + Pantothenate <=> ADP + D-4'-Phosphopantothenate (R03018, EC 2.7.1.33). Catalysed by type I pantothenate kinase: coaA (VZP55_39585).
Step 2: D-4'-Phosphopantothenate <=> (R)-4'-Phosphopantothenoyl-L-cysteine. Reaction R04230 or R04231.
Step 3: (R)-4'-Phosphopantothenoyl-L-cysteine <=> Pantetheine 4'-phosphate. Reaction R03269.
Step 4: Pantetheine 4'-phosphate <=> Dephospho-CoA. ATP + Pantetheine 4'-phosphate <=> Diphosphate + Dephospho-CoA (R03035, EC 2.7.7.3). Catalysed by pantetheine-phosphate adenylyltransferase: coaD (VZP55_22455), coaD (VZP55_30010).
Step 5: Dephospho-CoA <=> CoA. ATP + Dephospho-CoA <=> ADP + CoA (R00130, EC 2.7.1.24). Catalysed by dephospho-CoA kinase: coaE (VZP55_35600).

Biotin biosynthesis, pimeloyl-ACP/CoA => biotin (module M00123, complete in this genome)
Step 1: Pimeloyl-[acyl-carrier protein] <=> 8-Amino-7-oxononanoate. Reaction R10124.
Step 2: New starting compound: Pimeloyl-CoA <=> 8-Amino-7-oxononanoate. Reaction R03210.
Step 3: 8-Amino-7-oxononanoate <=> 7,8-Diaminononanoate. S-Adenosyl-L-methionine + 8-Amino-7-oxononanoate <=> S-Adenosyl-4-methylthio-2-oxobutanoate + 7,8-Diaminononanoate (R03231, EC 2.6.1.62). Catalysed by adenosylmethionine---8-amino-7-oxononanoate aminotransferase: bioA (VZP55_09095).
Step 4: 7,8-Diaminononanoate <=> Dethiobiotin. ATP + 7,8-Diaminononanoate + CO2 <=> ADP + Orthophosphate + Dethiobiotin (R03182, EC 6.3.3.3). Catalysed by dethiobiotin synthetase: bioD (VZP55_03930).
Step 5: Dethiobiotin <=> Biotin. Dethiobiotin + Sulfur donor + 2 S-Adenosyl-L-methionine + 2 e- + 2 H+ <=> Biotin + 2 L-Methionine + 2 5'-Deoxyadenosine (R01078, EC 2.8.1.6). Catalysed by biotin synthase: bioB (VZP55_03940).

Assimilatory sulfate reduction, sulfate => H2S (module M00176, complete in this genome)
Step 1: Sulfate <=> Adenylyl sulfate. ATP + Sulfate <=> Diphosphate + Adenylyl sulfate (R00529, EC 2.7.7.4). Catalysed by sulfate adenylyltransferase subunit 2: cysD (VZP55_30430), cysD (VZP55_39530).
Step 2: Adenylyl sulfate <=> 3'-Phosphoadenylyl sulfate. ATP + Adenylyl sulfate <=> ADP + 3'-Phosphoadenylyl sulfate (R00509, EC 2.7.1.25). Catalysed by adenylylsulfate kinase: cysC (VZP55_30440), cysC (VZP55_33750).
Step 3: 3'-Phosphoadenylyl sulfate <=> Sulfite. Reaction R02021.
Step 4: Sulfite <=> Hydrogen sulfide. Hydrogen sulfide + 3 NADP+ + 3 H2O <=> Sulfite + 3 NADPH + 3 H+ (R00858, EC 1.8.1.2). Catalysed by sulfite reductase (NADPH) hemoprotein beta-component: cysI (VZP55_39545).

Adenine ribonucleotide biosynthesis, IMP => ADP,ATP (module M00049, complete in this genome)
Step 1: IMP <=> N6-(1,2-Dicarboxyethyl)-AMP. Reaction R01135.
Step 2: N6-(1,2-Dicarboxyethyl)-AMP <=> AMP. N6-(1,2-Dicarboxyethyl)-AMP <=> Fumarate + AMP (R01083, EC 4.3.2.2). Catalysed by adenylosuccinate lyase: purB.
Step 3: AMP => ADP. Reaction R00127 or R00333.
Step 4: ADP <=> ATP. ATP + NDP <=> ADP + Nucleoside triphosphate (R00331, EC 2.7.4.6). Catalysed by nucleoside-diphosphate kinase: ndk.

CMP-KDO biosynthesis, ribulose-5P => CMP-KDO (module M00063, complete in this genome)
Step 1: D-Ribulose 5-phosphate <=> D-Arabinose 5-phosphate. Reaction R01530.
Step 2: D-Arabinose 5-phosphate <=> 3-Deoxy-D-manno-octulosonate 8-phosphate. 3-Deoxy-D-manno-octulosonate 8-phosphate + Orthophosphate <=> Phosphoenolpyruvate + D-Arabinose 5-phosphate + H2O (R03254, EC 2.5.1.55). Catalysed by 2-dehydro-3-deoxyphosphooctonate aldolase (KDO 8-P synthase): kdsA (VZP55_04705).
Step 3: 3-Deoxy-D-manno-octulosonate 8-phosphate <=> 3-Deoxy-D-manno-octulosonate. Reaction R03350.
Step 4: 3-Deoxy-D-manno-octulosonate <=> CMP-3-deoxy-D-manno-octulosonate. CTP + 3-Deoxy-D-manno-octulosonate <=> Diphosphate + CMP-3-deoxy-D-manno-octulosonate (R03351, EC 2.7.7.38). Catalysed by 3-deoxy-manno-octulosonate cytidylyltransferase (CMP-KDO synthetase): kdsB (VZP55_04680).

UDP-Glc biosynthesis, Glc => UDP-Glc (module M00549, complete in this genome)
Step 1: alpha-D-Glucose <=> alpha-D-Glucose 6-phosphate. Reaction R01786 or R02189.
Step 2: alpha-D-Glucose 6-phosphate <=> D-Glucose 1-phosphate. D-Glucose 1-phosphate <=> alpha-D-Glucose 6-phosphate (R00959, EC 5.4.2.2). Catalysed by phosphoglucomutase: pgm (VZP55_25230).
Step 3: D-Glucose 1-phosphate <=> UDP-glucose. UTP + D-Glucose 1-phosphate <=> Diphosphate + UDP-glucose (R00289, EC 2.7.7.9). Catalysed by UTP--glucose-1-phosphate uridylyltransferase: galU (VZP55_03100).

Arginine biosynthesis, glutamate => acetylcitrulline => arginine (module M00845, partly present)
Step 1: L-Glutamate <=> N-Acetyl-L-glutamate. Reaction R00259.
Step 2: N-Acetyl-L-glutamate <=> N-Acetyl-L-glutamate 5-phosphate. ATP + N-Acetyl-L-glutamate <=> ADP + N-Acetyl-L-glutamate 5-phosphate (R02649, EC 2.7.2.8). Catalysed by acetylglutamate kinase: argB (VZP55_24045).
Step 3: N-Acetyl-L-glutamate 5-phosphate <=> N-Acetyl-L-glutamate 5-semialdehyde. Reaction R03443.
Step 4: N-Acetyl-L-glutamate 5-semialdehyde <=> N-Acetylornithine. N-Acetylornithine + 2-Oxoglutarate <=> N-Acetyl-L-glutamate 5-semialdehyde + L-Glutamate (R02283, EC 2.6.1.11). Catalysed by acetylornithine/N-succinyldiaminopimelate aminotransferase: VZP55_35645.
Step 5: N-Acetylornithine + Carbamoyl phosphate <=> N-Acetyl-L-citrulline. Carbamoyl phosphate + N-Acetylornithine <=> Orthophosphate + N-Acetyl-L-citrulline (R07245, EC 2.1.3.9). Catalysed by N-acetylornithine carbamoyltransferase: VZP55_24050.
Step 6: N-Acetyl-L-citrulline <=> L-Citrulline. N-Acetyl-L-citrulline + H2O <=> Acetate + L-Citrulline (R09107, EC 3.5.1.16). Catalysed by acetylornithine deacetylase: VZP55_24040.
Step 7: L-Citrulline + L-Aspartate <=> N-(L-Arginino)succinate. ATP + L-Citrulline + L-Aspartate <=> AMP + Diphosphate + N-(L-Arginino)succinate (R01954, EC 6.3.4.5). Catalysed by argininosuccinate synthase: argG (VZP55_24030).
Step 8: N-(L-Arginino)succinate <=> L-Arginine + Fumarate. N-(L-Arginino)succinate <=> Fumarate + L-Arginine (R01086, EC 4.3.2.1). Catalysed by argininosuccinate lyase: argH (VZP55_24035).

Heme biosynthesis, bacteria, glutamyl-tRNA => coproporphyrin III => heme (module M00926, partly present)
Step 1: L-Glutamyl-tRNA(Glu) <=> (S)-4-Amino-5-oxopentanoate. Reaction R04109 (hemA), as in step 2 of module M00121.
Step 2: (S)-4-Amino-5-oxopentanoate <=> 5-Aminolevulinate. Reaction R02272.
Step 3: 5-Aminolevulinate <=> Porphobilinogen. Reaction R00036 (hemB), as in step 4 of module M00121.
Step 4: Porphobilinogen <=> Hydroxymethylbilane. Reaction R00084 (hemC), as in step 5 of module M00121.
Step 5: Hydroxymethylbilane <=> Uroporphyrinogen III. Reaction R03165.
Step 6: Uroporphyrinogen III <=> Coproporphyrinogen III. Reaction R03197 (hemE), as in step 7 of module M00121.
Step 7: Coproporphyrinogen III <=> Coproporphyrin III. Coproporphyrinogen III + 3 Oxygen <=> Coproporphyrin III + 3 Hydrogen peroxide (R04178, EC 1.3.3.15). Catalysed by protoporphyrinogen/coproporphyrinogen III oxidase: hemG.
Step 8: Coproporphyrin III <=> Fe-coproporphyrin III. Fe-coproporphyrin III + 2 H+ <=> Coproporphyrin III + Fe2+ (R11329, EC 4.99.1.9). Catalysed by protoporphyrin/coproporphyrin ferrochelatase: hemH.
Step 9: Fe-coproporphyrin III <=> Heme. Reaction R11522.

KDO2-lipid A biosynthesis, Raetz pathway, LpxL-LpxM type (module M00060, partly present)
Step 1: UDP-N-acetyl-alpha-D-glucosamine <=> UDP-3-O-(3-hydroxytetradecanoyl)-N-acetylglucosamine. (3R)-3-Hydroxytetradecanoyl-[acyl-carrier protein] + UDP-N-acetyl-alpha-D-glucosamine <=> Acyl-carrier protein + UDP-3-O-(3-hydroxytetradecanoyl)-N-acetylglucosamine (R04567, EC 2.3.1.129). Catalysed by UDP-N-acetylglucosamine acyltransferase: lpxA (VZP55_26035).
Step 2: UDP-3-O-(3-hydroxytetradecanoyl)-N-acetylglucosamine <=> UDP-3-O-(3-hydroxytetradecanoyl)-D-glucosamine. UDP-3-O-(3-hydroxytetradecanoyl)-N-acetylglucosamine + H2O <=> UDP-3-O-(3-hydroxytetradecanoyl)-D-glucosamine + Acetate (R04587, EC 3.5.1.108). Catalysed by UDP-3-O-[3-hydroxymyristoyl] N-acetylglucosamine deacetylase: lpxC (VZP55_24805).
Step 3: UDP-3-O-(3-hydroxytetradecanoyl)-D-glucosamine <=> UDP-2,3-bis(3-hydroxytetradecanoyl)glucosamine. UDP-3-O-(3-hydroxytetradecanoyl)-D-glucosamine + (3R)-3-Hydroxytetradecanoyl-[acyl-carrier protein] <=> UDP-2,3-bis(3-hydroxytetradecanoyl)glucosamine + Acyl-carrier protein (R04550, EC 2.3.1.191). Catalysed by UDP-3-O-[3-hydroxymyristoyl] glucosamine N-acyltransferase: lpxD (VZP55_26025).
Step 4: UDP-2,3-bis(3-hydroxytetradecanoyl)glucosamine <=> Lipid X. Reaction R04549.
Step 5: UDP-2,3-bis(3-hydroxytetradecanoyl)glucosamine + Lipid X <=> Lipid A disaccharide. UDP-2,3-bis(3-hydroxytetradecanoyl)glucosamine + Lipid X <=> UDP + Lipid A disaccharide (R04606, EC 2.4.1.182). Catalysed by lipid-A-disaccharide synthase: lpxB (VZP55_26065).
Step 6: Lipid A disaccharide <=> 2,3,2'3'-Tetrakis(3-hydroxytetradecanoyl)-D-glucosaminyl-1,6-beta-D-glucosamine 1,4'-bisphosphate. ATP + Lipid A disaccharide <=> ADP + 2,3,2'3'-Tetrakis(3-hydroxytetradecanoyl)-D-glucosaminyl-1,6-beta-D-glucosamine 1,4'-bisphosphate (R04657, EC 2.7.1.130). Catalysed by tetraacyldisaccharide 4'-kinase: lpxK (VZP55_26100).
Step 7: 2,3,2'3'-Tetrakis(3-hydroxytetradecanoyl)-D-glucosaminyl-1,6-beta-D-glucosamine 1,4'-bisphosphate <=> 3-Deoxy-D-manno-octulosonyl-lipid IV(A). Reaction R04658.
Step 8: 3-Deoxy-D-manno-octulosonyl-lipid IV(A) <=> KDO2-lipid IVA. Reaction R05074.
Step 9: KDO2-lipid IVA <=> Lauroyl-KDO2-lipid IV(A). Reaction R05146.
Step 10: Lauroyl-KDO2-lipid IV(A) <=> KDO2-lipid A. Reaction R05075.

Methylcitrate cycle (module M00982, partly present)
Step 1: Oxaloacetate + Propanoyl-CoA <=> 2-Methylcitrate. Reaction R00931.
Step 2: 2-Methylcitrate <=> 2-Methyl-trans-aconitate. Reaction R11263.
Step 3: 2-Methyl-trans-aconitate <=> (Z)-But-2-ene-1,2,3-tricarboxylate. Reaction R11264.
Step 4: (Z)-But-2-ene-1,2,3-tricarboxylate <=> (2S,3R)-3-Hydroxybutane-1,2,3-tricarboxylate. (2S,3R)-3-Hydroxybutane-1,2,3-tricarboxylate <=> (Z)-But-2-ene-1,2,3-tricarboxylate + H2O (R04425, EC 4.2.1.99). Catalysed by aconitate hydratase A / 2-methylisocitrate dehydratase: acnA.
Step 5: (2S,3R)-3-Hydroxybutane-1,2,3-tricarboxylate <=> Succinate. (2S,3R)-3-Hydroxybutane-1,2,3-tricarboxylate <=> Pyruvate + Succinate (R00409, EC 4.1.3.30). Catalysed by isocitrate/methylisocitrate lyase: aceA.
Step 6: Succinate <=> Fumarate. Reaction R02164 (sdhA, sdhB, VZP55_04820), as in step 5 of module M00011.
Step 7: Fumarate <=> (S)-Malate. Reaction R01082 (fumC), as in step 6 of module M00011.
Step 8: (S)-Malate <=> Oxaloacetate. Reaction R00342 (mdh), as in step 6 of module M00012.

Lysine biosynthesis, mediated by LysW, 2-aminoadipate => lysine (module M00031, partly present)
Step 1: L-2-Aminoadipate <=> LysW-gamma-L-alpha-aminoadipate. L-2-Aminoadipate + alpha-Aminoadipate carrier protein LysW + ATP <=> LysW-gamma-L-alpha-aminoadipate + ADP + Orthophosphate (R09775, EC 6.3.2.43). Catalysed by [lysine-biosynthesis-protein LysW]---L-2-aminoadipate ligase: VZP55_03500.
Step 2: LysW-gamma-L-alpha-aminoadipate <=> LysW-gamma-L-alpha-aminoadipyl 6-phosphate. LysW-gamma-L-alpha-aminoadipate + ATP <=> LysW-gamma-L-alpha-aminoadipyl 6-phosphate + ADP (R09776, EC 2.7.2.17). Catalysed by [amino group carrier protein]-L-2-aminoadipate/L-glutamate 6-kinase: VZP55_03520.
Step 3: LysW-gamma-L-alpha-aminoadipyl 6-phosphate <=> LysW-gamma-L-alpha-aminoadipate 6-semialdehyde. LysW-gamma-L-alpha-aminoadipyl 6-phosphate + NADPH + H+ <=> LysW-gamma-L-alpha-aminoadipate 6-semialdehyde + NADP+ + Orthophosphate (R09777, EC 1.2.1.103). Catalysed by [amino group carrier protein]-6-phospho-L-2-aminoadipate/5-phospho-L-glutamate reductase: argC (VZP55_03505), argC (VZP55_24020).
Step 4: LysW-gamma-L-alpha-aminoadipate 6-semialdehyde <=> LysW-gamma-L-lysine. Reaction R09778.
Step 5: LysW-gamma-L-lysine <=> L-Lysine. LysW-gamma-L-lysine + H2O <=> L-Lysine + alpha-Aminoadipate carrier protein LysW (R09779, EC 3.5.1.130). Catalysed by [amino group carrier protein]-lysine/ornithine hydrolase: VZP55_03525.

Deoxyribonucleotide biosynthesis, ADP/GDP/CDP/UDP => dATP/dGTP/dCTP/dUTP (module M00053, partly present)
Step 1: ADP <=> dADP. Reaction R02017.
Step 2: dADP <=> dATP. ATP + dADP <=> ADP + dATP (R01137, EC 2.7.4.6). Catalysed by nucleoside-diphosphate kinase: ndk.
Step 3: New starting compound: GDP <=> dGDP. Reaction R02019.
Step 4: dGDP <=> dGTP. ATP + dGDP <=> ADP + dGTP (R01857, EC 2.7.4.6). Catalysed by nucleoside-diphosphate kinase: ndk.
Step 5: New starting compound: CDP <=> dCDP. Reaction R02024.
Step 6: dCDP <=> dCTP. ATP + dCDP <=> ADP + dCTP (R02326, EC 2.7.4.6). Catalysed by nucleoside-diphosphate kinase: ndk.
Step 7: New starting compound: UDP <=> dUDP. Reaction R02018.
Step 8: dUDP <=> dUTP. Reaction R02331 (ndk), as in step 2 of module M00938.

Threonine biosynthesis, aspartate => homoserine => threonine (module M00018, partly present)
Step 1: L-Aspartate <=> 4-Phospho-L-aspartate. Reaction R00480 (thrA), as in step 1 of module M00016.
Step 2: 4-Phospho-L-aspartate <=> L-Aspartate 4-semialdehyde. Reaction R02291.
Step 3: L-Aspartate 4-semialdehyde <=> L-Homoserine. L-Homoserine + NAD+ <=> L-Aspartate 4-semialdehyde + NADH + H+ (R01773, EC 1.1.1.3). Catalysed by bifunctional aspartokinase / homoserine dehydrogenase 1: thrA. Alternatively: L-Homoserine + NADP+ <=> L-Aspartate 4-semialdehyde + NADPH + H+ (R01775, EC 1.1.1.3). Catalysed by bifunctional aspartokinase / homoserine dehydrogenase 1: thrA.
Step 4: L-Homoserine <=> O-Phospho-L-homoserine. Reaction R01771.
Step 5: O-Phospho-L-homoserine <=> L-Threonine. O-Phospho-L-homoserine + H2O <=> L-Threonine + Orthophosphate (R01466, EC 4.2.3.1). Catalysed by threonine synthase: VZP55_23115, thrC (VZP55_30150).

Pyridoxal phosphate biosynthesis, erythrose-4P => pyridoxal-P (module M00124, partly present)
Step 1: D-Erythrose 4-phosphate <=> 4-Phospho-D-erythronate. Reaction R01825.
Step 2: 4-Phospho-D-erythronate <=> 2-Oxo-3-hydroxy-4-phosphobutanoate. Reaction R04210.
Step 3: 2-Oxo-3-hydroxy-4-phosphobutanoate <=> O-Phospho-4-hydroxy-L-threonine. O-Phospho-4-hydroxy-L-threonine + 2-Oxoglutarate <=> 2-Oxo-3-hydroxy-4-phosphobutanoate + L-Glutamate (R05085, EC 2.6.1.52). Catalysed by phosphoserine aminotransferase: serC.
Step 4: O-Phospho-4-hydroxy-L-threonine <=> 2-Amino-3-oxo-4-phosphonooxybutyrate. O-Phospho-4-hydroxy-L-threonine + NAD+ <=> 2-Amino-3-oxo-4-phosphonooxybutyrate + NADH + H+ (R05681, EC 1.1.1.262). Catalysed by 4-hydroxythreonine-4-phosphate dehydrogenase: pdxA (VZP55_08180).
Step 5: 2-Amino-3-oxo-4-phosphonooxybutyrate <=> 3-Amino-2-oxopropyl phosphate. 2-Amino-3-oxo-4-phosphonooxybutyrate <=> 3-Amino-2-oxopropyl phosphate + CO2 (R07406, EC 1.1.1.262). Catalysed by 4-hydroxythreonine-4-phosphate dehydrogenase: pdxA.
Step 6: 3-Amino-2-oxopropyl phosphate <=> Pyridoxine phosphate. Reaction R05838.
Step 7: Pyridoxine phosphate <=> Pyridoxal phosphate. Pyridoxine phosphate + Oxygen <=> Hydrogen peroxide + Pyridoxal phosphate (R00278, EC 1.4.3.5). Catalysed by pyridoxamine 5'-phosphate oxidase: pdxH (VZP55_03805).

Adenine ribonucleotide degradation, AMP => Urate (module M00958, partly present)
Step 1: AMP <=> IMP. Reaction R00181.
Step 2: IMP <=> Inosine. IMP + H2O <=> Inosine + Orthophosphate (R01126, EC 3.1.3.5). Catalysed by 5'/3'-nucleotidase: surE (VZP55_27490).
Step 3: From the substrate of step 1: AMP <=> Adenosine. AMP + H2O <=> Adenosine + Orthophosphate (R00183, EC 3.1.3.5). Catalysed by 5'/3'-nucleotidase: surE.
Step 4: Adenosine <=> Inosine. Adenosine + H2O <=> Inosine + Ammonia (R01560, EC 3.5.4.4). Catalysed by adenosine deaminase: VZP55_35555.
Step 5: Inosine <=> Hypoxanthine. Inosine + Orthophosphate <=> Hypoxanthine + alpha-D-Ribose 1-phosphate (R01863, EC 2.4.2.1). Catalysed by purine-nucleoside phosphorylase: deoD (VZP55_39705).
Step 6: Hypoxanthine <=> Xanthine. Reaction R01768 or R01769.
Step 7: Xanthine <=> Urate. Reaction R02103 or R02107.

Ornithine-ammonia cycle (module M00978, partly present)
Step 1: Ammonia <=> L-Glutamine. ATP + L-Glutamate + Ammonia <=> ADP + Orthophosphate + L-Glutamine (R00253, EC 6.3.1.2). Catalysed by glutamine synthetase: VZP55_05880.
Step 2: L-Glutamine <=> Carbamoyl phosphate. 2 ATP + L-Glutamine + HCO3- + H2O <=> 2 ADP + Orthophosphate + L-Glutamate + Carbamoyl phosphate (R00575, EC 6.3.5.5). Catalysed by carbamoyl-phosphate synthase large subunit: carB (VZP55_30025); carbamoyl-phosphate synthase small subunit: carA (VZP55_30690).
Step 3: Carbamoyl phosphate <=> L-Citrulline. Reaction R01398.
Step 4: L-Citrulline <=> N-(L-Arginino)succinate. Reaction R01954 (argG), as in step 7 of module M00845.
Step 5: N-(L-Arginino)succinate <=> L-Arginine. Reaction R01086 (argH), as in step 8 of module M00845.
Step 6: L-Arginine <=> CO2 + Ammonia. Reaction R13308.

Guanine ribonucleotide biosynthesis, IMP => GDP,GTP (module M00050, partly present)
Step 1: IMP <=> Xanthosine 5'-phosphate. IMP + NAD+ + H2O <=> Xanthosine 5'-phosphate + NADH + H+ (R01130, EC 1.1.1.205). Catalysed by IMP dehydrogenase: guaB (VZP55_32140).
Step 2: Xanthosine 5'-phosphate <=> GMP. Reaction R01230 or R01231.
Step 3: GMP <=> GDP. ATP + GMP <=> ADP + GDP (R00332, EC 2.7.4.8). Catalysed by guanylate kinase: gmk (VZP55_26130).
Step 4: GDP <=> GTP. ATP + GDP <=> ADP + GTP (R00330, EC 2.7.4.6). Catalysed by nucleoside-diphosphate kinase: ndk.

Pyrimidine ribonucleotide biosynthesis, UMP => UDP/UTP,CDP/CTP (module M00052, partly present)
Step 1: UMP <=> UDP. ATP + UMP <=> ADP + UDP (R00158, EC 2.7.4.22). Catalysed by uridylate kinase: pyrH (VZP55_22530).
Step 2: UDP <=> UTP. ATP + UDP <=> ADP + UTP (R00156, EC 2.7.4.6). Catalysed by nucleoside-diphosphate kinase: ndk.
Step 3: UTP <=> CTP. Reaction R00571 or R00573.
Step 4: CTP <=> CDP. ATP + CDP <=> ADP + CTP (R00570, EC 2.7.4.6). Catalysed by nucleoside-diphosphate kinase: ndk.

Polyamine biosynthesis, arginine => agmatine => putrescine => spermidine (module M00133, partly present)
Step 1: L-Arginine <=> Agmatine. L-Arginine <=> Agmatine + CO2 (R00566, EC 4.1.1.19). Catalysed by arginine decarboxylase: speA (VZP55_37185).
Step 2: Agmatine <=> Putrescine. Agmatine + H2O <=> Putrescine + Urea (R01157, EC 3.5.3.11). Catalysed by agmatinase: speB (VZP55_27590).
Step 3: New starting compound: S-Adenosyl-L-methionine <=> S-Adenosylmethioninamine. S-Adenosyl-L-methionine + H+ <=> S-Adenosylmethioninamine + CO2 (R00178, EC 4.1.1.50). Catalysed by S-adenosylmethionine decarboxylase: speD (VZP55_04230).
Step 4: S-Adenosylmethioninamine + Putrescine <=> Spermidine. Reaction R01920.

Histidine degradation, histidine => N-formiminoglutamate => glutamate (module M00045, partly present)
Step 1: L-Histidine <=> Urocanate. Reaction R01168.
Step 2: Urocanate <=> 4-Imidazolone-5-propanoate. 4-Imidazolone-5-propanoate <=> Urocanate + H2O (R02914, EC 4.2.1.49). Catalysed by urocanate hydratase: hutU (VZP55_28135).
Step 3: 4-Imidazolone-5-propanoate <=> N-Formimino-L-glutamate. 4-Imidazolone-5-propanoate + H2O <=> N-Formimino-L-glutamate (R02288, EC 3.5.2.7). Catalysed by imidazolonepropionase: hutI (VZP55_28125).
Step 4: N-Formimino-L-glutamate <=> N-Formyl-L-glutamate. N-Formimino-L-glutamate + H2O <=> N-Formyl-L-glutamate + Ammonia (R02286, EC 3.5.3.13). Catalysed by formimidoylglutamate deiminase: hutF (VZP55_05170).
Step 5: N-Formyl-L-glutamate <=> L-Glutamate. Reaction R00525.

Ornithine biosynthesis, mediated by LysW, glutamate => ornithine (module M00763, partly present)
Step 1: L-Glutamate <=> LysW-L-glutamate. Reaction R10929.
Step 2: LysW-L-glutamate <=> LysW-L-glutamyl 5-phosphate. LysW-L-glutamate + ATP <=> LysW-L-glutamyl 5-phosphate + ADP (R10930, EC 2.7.2.19). Catalysed by [amino group carrier protein]-L-2-aminoadipate/L-glutamate 6-kinase: VZP55_03520.
Step 3: LysW-L-glutamyl 5-phosphate <=> LysW-L-glutamate 5-semialdehyde. LysW-L-glutamyl 5-phosphate + NADPH + H+ <=> LysW-L-glutamate 5-semialdehyde + NADP+ + Orthophosphate (R10931, EC 1.2.1.106). Catalysed by [amino group carrier protein]-6-phospho-L-2-aminoadipate/5-phospho-L-glutamate reductase: argC.
Step 4: LysW-L-glutamate 5-semialdehyde <=> LysW-L-ornithine. Reaction R10932.
Step 5: LysW-L-ornithine <=> L-Ornithine. LysW-L-ornithine + H2O <=> L-Ornithine + alpha-Aminoadipate carrier protein LysW (R10933, EC 3.5.1.132). Catalysed by [amino group carrier protein]-lysine/ornithine hydrolase: VZP55_03525.

Molybdenum cofactor biosynthesis, GTP => molybdenum cofactor (module M00880, partly present)
Step 1: GTP <=> (8S)-3',8-Cyclo-7,8-dihydroguanosine 5'-triphosphate. GTP + S-Adenosyl-L-methionine + Reduced acceptor <=> (8S)-3',8-Cyclo-7,8-dihydroguanosine 5'-triphosphate + 5'-Deoxyadenosine + L-Methionine + Acceptor (R09394, EC 4.1.99.22). Catalysed by GTP 3',8-cyclase: moaA (VZP55_28630).
Step 2: (8S)-3',8-Cyclo-7,8-dihydroguanosine 5'-triphosphate <=> Precursor Z. (8S)-3',8-Cyclo-7,8-dihydroguanosine 5'-triphosphate + H2O <=> Precursor Z + Diphosphate (R11372, EC 4.6.1.17). Catalysed by cyclic pyranopterin monophosphate synthase: moaC (VZP55_41755).
Step 3: Precursor Z <=> Molybdopterin. Precursor Z + 2 Thiocarboxy-[sulfur-carrier protein] <=> Molybdopterin + 2 Sulfur-carrier protein (R09395, EC 2.8.1.12). Catalysed by MoaE-MoaD fusion protein: moaD (VZP55_38215).
Step 4: Molybdopterin <=> Adenylated molybdopterin. Reaction R09726.
Step 5: Adenylated molybdopterin <=> Molybdoenzyme molybdenum cofactor. Reaction R09735.

Methionine degradation (module M00035, partly present)
Step 1: L-Methionine <=> S-Adenosyl-L-methionine. Orthophosphate + Diphosphate + S-Adenosyl-L-methionine <=> ATP + L-Methionine + H2O (R00177, EC 2.5.1.6). Catalysed by S-adenosylmethionine synthetase: metK (VZP55_16565).
Step 2: S-Adenosyl-L-methionine <=> S-Adenosyl-L-homocysteine. Reaction R04858.
Step 3: S-Adenosyl-L-homocysteine <=> L-Homocysteine. S-Adenosyl-L-homocysteine + H2O <=> Adenosine + L-Homocysteine (R00192, EC 3.13.2.1). Catalysed by adenosylhomocysteinase: ahcY (VZP55_40525).
Step 4: L-Serine + L-Homocysteine <=> L-Cystathionine. Reaction R01290.

Guanine ribonucleotide degradation, GMP => Urate (module M00959, partly present)
Step 1: GMP <=> Guanosine. GMP + H2O <=> Guanosine + Orthophosphate (R01227, EC 3.1.3.5). Catalysed by 5'/3'-nucleotidase: surE.
Step 2: Guanosine <=> Guanine. Guanosine + Orthophosphate <=> Guanine + alpha-D-Ribose 1-phosphate (R02147, EC 2.4.2.1). Catalysed by purine-nucleoside phosphorylase: deoD.
Step 3: Guanine <=> Xanthine. Reaction R01676.
Step 4: Xanthine <=> Urate. Reaction R02103 or R02107.

Zeaxanthin biosynthesis, lycopene => beta-carotene => zeaxanthin (module M01045, partly present)
Step 1: Lycopene <=> gamma-Carotene (R05341, EC 5.5.1.19). Catalysed by lycopene beta-cyclase: VZP55_05945.
Step 2: gamma-Carotene <=> beta-Carotene (R03824, EC 5.5.1.19). Catalysed by lycopene beta-cyclase: VZP55_05945.
Step 3: beta-Carotene => beta-Cryptoxanthin. Reaction R07558.
Step 4: beta-Cryptoxanthin => Zeaxanthin. Reaction R07559.

Further reactions
Acetoacetyl-[acp] <=> (3R)-3-Hydroxybutanoyl-[acyl-carrier protein]. (3R)-3-Hydroxybutanoyl-[acyl-carrier protein] + NADP+ <=> Acetoacetyl-[acp] + NADPH + H+ (R04533, EC 1.1.1.100). Catalysed by 3-oxoacyl-[acyl-carrier protein] reductase: VZP55_00990.
3-Oxohexanoyl-[acp] <=> (3R)-3-Hydroxyhexanoyl-[acyl-carrier protein]. (3R)-3-Hydroxyhexanoyl-[acyl-carrier protein] + NADP+ <=> 3-Oxohexanoyl-[acp] + NADPH + H+ (R04953, EC 1.1.1.100). Catalysed by 3-oxoacyl-[acyl-carrier protein] reductase: VZP55_00990.
3-Oxooctanoyl-[acp] <=> (3R)-3-Hydroxyoctanoyl-[acyl-carrier protein]. (3R)-3-Hydroxyoctanoyl-[acyl-carrier protein] + NADP+ <=> 3-Oxooctanoyl-[acp] + NADPH + H+ (R04536, EC 1.1.1.100). Catalysed by 3-oxoacyl-[acyl-carrier protein] reductase: VZP55_00990.
3-Oxodecanoyl-[acp] <=> (3R)-3-Hydroxydecanoyl-[acyl-carrier protein]. (3R)-3-Hydroxydecanoyl-[acyl-carrier protein] + NADP+ <=> 3-Oxodecanoyl-[acp] + NADPH (R04534, EC 1.1.1.100). Catalysed by 3-oxoacyl-[acyl-carrier protein] reductase: VZP55_00990.
3-Oxododecanoyl-[acp] <=> (3R)-3-Hydroxydodecanoyl-[acyl-carrier protein]. (3R)-3-Hydroxydodecanoyl-[acyl-carrier protein] + NADP+ <=> 3-Oxododecanoyl-[acp] + NADPH + H+ (R04964, EC 1.1.1.100). Catalysed by 3-oxoacyl-[acyl-carrier protein] reductase: VZP55_00990.
3-Oxotetradecanoyl-[acp] <=> (3R)-3-Hydroxytetradecanoyl-[acyl-carrier protein]. (3R)-3-Hydroxytetradecanoyl-[acyl-carrier protein] + NADP+ <=> 3-Oxotetradecanoyl-[acp] + NADPH + H+ (R04566, EC 1.1.1.100). Catalysed by 3-oxoacyl-[acyl-carrier protein] reductase: VZP55_00990.
3-Oxohexadecanoyl-[acp] <=> (3R)-3-Hydroxypalmitoyl-[acyl-carrier protein]. (3R)-3-Hydroxypalmitoyl-[acyl-carrier protein] + NADP+ <=> 3-Oxohexadecanoyl-[acp] + NADPH + H+ (R04543, EC 1.1.1.100). Catalysed by 3-oxoacyl-[acyl-carrier protein] reductase: VZP55_00990.
Acetyl-CoA <=> Malonyl-CoA. ATP + Acetyl-CoA + HCO3- <=> ADP + Orthophosphate + Malonyl-CoA (R00742, EC 6.4.1.2). Catalysed by acetyl-CoA carboxylase, biotin carboxylase subunit: accC (VZP55_04590), accC (VZP55_20705); acetyl-CoA carboxylase carboxyl transferase subunit beta: accD (VZP55_37380); acetyl-CoA carboxylase biotin carboxyl carrier protein: accB (VZP55_20700).
3-Hydroxypropionyl-CoA <=> Propenoyl-CoA. 3-Hydroxypropionyl-CoA <=> Propenoyl-CoA + H2O (R03045, EC 4.2.1.17). Catalysed by enoyl-CoA hydratase: VZP55_08625; 3-hydroxyacyl-CoA dehydrogenase / enoyl-CoA hydratase / 3-hydroxybutyryl-CoA epimerase: fadJ.
(3S)-Citramalyl-CoA <=> Acetyl-CoA + Pyruvate (R00237, EC 4.1.3.25). Catalysed by (S)-citramalyl-CoA lyase: VZP55_31485, VZP55_40730.
trans,trans-Farnesyl diphosphate <=> Presqualene diphosphate. 2 trans,trans-Farnesyl diphosphate <=> Diphosphate + Presqualene diphosphate (R00702, EC 2.5.1.96). Catalysed by 4,4'-diapophytoene synthase: VZP55_40180.
Malonyl-CoA + Acyl-carrier protein <=> Malonyl-[acyl-carrier protein]. Malonyl-CoA + Acyl-carrier protein <=> CoA + Malonyl-[acyl-carrier protein] (R01626, EC 2.3.1.39). Catalysed by [acyl-carrier-protein] S-malonyltransferase: fabD (VZP55_25800).
Long-chain trans-2-enoyl-[acyl-carrier protein] => Long-chain acyl-[acyl-carrier protein]. Long-chain acyl-[acyl-carrier protein] + NAD+ <=> Long-chain trans-2-enoyl-[acyl-carrier protein] + NADH + H+ (R13261, EC 1.3.1.118). Catalysed by meromycolic acid enoyl-[acyl-carrier protein] reductase: fabI (VZP55_19230).
